# Cardiolipin Biosynthesis CL(20:4(5Z,8Z,11Z,14Z)/20:2(11Z,14Z)/18:2(9Z,12Z)/20:5(5Z,8Z,11Z,14Z,17Z)) (SMP0330030)

Organism: Mus musculus
Category: Metabolite Pathway / Metabolic

## Description
Cardiolipin (CL) is an important component of the inner mitochondrial membrane where it constitutes about 20% of the total lipid composition. It is essential for the optimal function of numerous enzymes that are involved in mitochondrial energy metabolism (Wikipedia). Cardiolipin biosynthesis occurs mainly in the mitochondria, but there also exists an alternative synthesis route for CDP-diacylglycerol that takes place in the endoplasmic reticulum. This second route may supplement this pathway. All membrane-localized enzymes are coloured dark green in the image. First, dihydroxyacetone phosphate (or glycerone phosphate) from glycolysis is used by the cytosolic enzyme glycerol-3-phosphate dehydrogenase [NAD(+)] to synthesize sn-glycerol 3-phosphate. Second, the mitochondrial outer membrane enzyme glycerol-3-phosphate acyltransferase esterifies an acyl-group to the sn-1 position of sn-glycerol 3-phosphate to form 1-acyl-sn-glycerol 3-phosphate (lysophosphatidic acid or LPA). Third, the enzyme 1-acyl-sn-glycerol-3-phosphate acyltransferase converts LPA into phosphatidic acid (PA or 1,2-diacyl-sn-glycerol 3-phosphate) by esterifying an acyl-group to the sn-2 position of the glycerol backbone. PA is then transferred to the inner mitochondrial membrane to continue cardiolipin synthesis. Fourth, magnesium-dependent phosphatidate cytidylyltransferase catalyzes the conversion of PA into CDP-diacylglycerol. Fifth, CDP-diacylglycerol--glycerol-3-phosphate 3-phosphatidyltransferase synthesizes phosphatidylglycerophosphate (PGP). Sixth, phosphatidylglycerophosphatase and protein-tyrosine phosphatase dephosphorylates PGP to form phosphatidylglycerol (PG). Last, cardiolipin synthase catalyzes the synthesis of cardiolipin by transferring a phosphatidyl group from a second CDP-diacylglycerol to PG. It requires a divalent metal cation cofactor.

## References
PMID 3027100, PMID 3755721, PMID 3015943, PMID 1721057, PMID 16682971, PMID 16141072